Plant polysaccharide degradation in Escherichia coli EC1848
Subsystem of AGORA2 Escherichia coli EC1848, a genome-scale metabolic model of Escherichia coli EC1848, version 2.01. It holds 6 reactions and 5 genes.

1. UDP-apiose:apigenin 7-O-beta-D-glucoside 2-O-beta-D-apiofuranosyltransferase (ABGAFT)
   Apigenin 7-O-beta-D-glucoside + UDP-apiose <=> Apigenin 7-O-[beta-D-apiosyl-(1->2)-beta-D-glucoside] + H+ + UDP  (cytosol)
   Genes: BC05_RS21860

2. ATP:L-arabinose 1-phosphotransferase (ARABPT)
   L-arabinose + ATP <=> ADP + beta-L-Arabinose 1-phosphate  (cytosol)
   Genes: BC05_RS01810 or WP_000144081.1

3. a-galactosidase (melibiose) (GALS3), EC 3.2.1.22
   H2O + Melibiose => D-Galactose + D-glucose  (cytosol)
   Genes: BC05_RS00640

4. a-galactosidase (stachyose) (STYSGH), EC 3.2.1.22
   H2O + Stachyose <=> D-Galactose + Raffinose  (cytosol)
   Genes: BC05_RS00640

5. Raffinose galactohydrolase (RAFGH), EC 3.2.1.22
   H2O + Raffinose => D-Galactose + Sucrose  (cytosol)
   Genes: BC05_RS00640

6. Vicianin hydrolase (VCNH)
   Benzaldehyde cyanohydrin + Vicianose <=> H2O + (R)-Vicianin  (cytosol)
   Genes: BC05_RS02850